One subsystem of 699035.5 (emmamglass/PATHGENN), a genome-scale metabolic model of Clostridioides difficile M120: 4 reactions and 3 genes.
The model file names no subsystems; reactions are grouped by the subsystem or pathway that their identifiers have in BiGG, VMH, KEGG or MetaCyc, so a group may be only a fragment of its pathway.
Identifiers like now:GBF35_11770 are KEGG genes, often of other species, which seem to stand in for this genome's matching genes.

reaction | equation | compartment | EC | gene rule | PMID
Beta-D-Glucosyl-2-Coumarinate Glucohydrolase | beta-D-Glucosyl-2-coumarinate + H2O ⇌ 2-Coumarinate + beta-D-Glucose | cytosol | 3.2.1.21 | now:GBF35_11770 | -
phenylacrylic acid decarboxylase | 4-Coumarate + H+ → 4-Vinylphenol + CO2 | cytosol | 4.1.1.- | din:Selin_2041 | -
rxn02415 | Caffeate + H+ → 3,4-Dihydroxystyrene + CO2 | cytosol | 4.1.1.- | din:Selin_2041 | -
S-Adenosyl-L-Methionine:Caffeoyl-Coa 3-O-Methyltransferase | 5-Hydroxyferuloyl-CoA + S-Adenosyl-L-methionine ⇌ Sinapoyl-CoA + S-Adenosyl-homocysteine + H+ | cytosol | 2.1.1.104 | bce:BC4378 | -

Subsystem: Phenylpropanoid biosynthesis